Exchange and demand reactions in Cytophaga hutchinsonii ATCC 33406
Subsystem of Cytophaga hutchinsonii ATCC 33406 (ModelSEED/ProjectNotebooks), a genome-scale metabolic model of Cytophaga hutchinsonii ATCC 33406. It holds 65 reactions.

Boundary reactions, extracellular space, both ways: Ala-Gln; NH3; L-methionine R-oxide; Sulfate; L-alanylglycine; CO2; Spermidine; Gly-Phe; Ala-Leu; gly-asn-L; GLCN; gly-glu-L; Hg2+; L-Isoleucine; Citrate; K+; L-Leucine; Vitamin B12r; met-L-ala-L; Phosphate; Nitrite; O2; L-Methionine S-oxide; L-Methionine; Urea; Nitrate; Gly-Leu; Thiamin; Cl-; fe3; Cys-Gly; H2O; gly-pro-L; Gly-Tyr; Zn2+; ala-L-glu-L; Cu2+; L-Valine; L-Glutamate; Mg; Co2+; Cd2+; Ala-His; Palmitate; chromate; Myristic acid; ala-L-Thr-L; ala-L-asp-L; D-Glucose; Pb; Gly-Gln; ocdca; Na+; Galactose; Gly-Met; Ca2+; Fe2+; Cbl; Gly-Cys; H+; gly-asp-L; Mn2+; D-Methionine; Vitamin B12.
Boundary reactions, cytosol, both ways: Biomass.